One subsystem of KBase model GCF_001013905.1, a genome-scale metabolic model of Streptomyces leeuwenhoekii: 6 reactions and 11 genes.
The model file names no subsystems; reactions are grouped by the subsystem or pathway that their identifiers have in BiGG, VMH, KEGG or MetaCyc, so a group may be only a fragment of its pathway.

1. Biotin synthase, EC 2.8.1.6
   S-Adenosyl-L-methionine + S + Dethiobiotin => L-Methionine + H+ + BIOT + 5'-Deoxyadenosine  (cytosol)
   Genes: ABM27_RS30350

2. 2C-methyl-D-erythritol 2,4 cyclodiphosphate dehydratase
   NADH + H+ + 2-C-methyl-D-erythritol2-4-cyclodiphosphate => H2O + NAD + 1-Hydroxy-2-methyl-2-butenyl 4-diphosphate  (cytosol)
   Genes: ABM27_RS07700 and ABM27_RS11070

3. thiazole phosphate synthesis
   ATP + L-Tyrosine + L-Cysteine + 1-deoxy-D-xylulose5-phosphate => H2O + CO2 + PPi + AMP + L-Alanine + 2 H+ + 4-Methyl-5--2-phosphoethyl-thiazole + 4-Hydroxy-benzylalcohol  (cytosol)
   Genes: ABM27_RS26155 and ABM27_RS12010 and ABM27_RS14015 and ABM27_RS27505 and ABM27_RS26335 and ABM27_RS26100 and ABM27_RS26340

4. Cobalt-precorrin-2 C(20)-methyltransferase, EC 2.1.1.151
   S-Adenosyl-L-methionine + 2 H+ + Cobalt-precorrin 2 <=> S-Adenosyl-homocysteine + Cobalt-precorrin 3  (cytosol)
   Genes: ABM27_RS27575

5. 4-amino-2-methyl-5-phosphomethylpyrimidine synthetase
   H2O + NAD + AIR => NADH + 2 Formate + 4 H+ + 4-Amino-5-phosphomethyl-2-methylpyrimidine  (cytosol)

6. S-adenosylmethione:2-demethylmenaquinone methyltransferase
   S-Adenosyl-L-methionine + 2-Demethylmenaquinone 8 => S-Adenosyl-homocysteine + H+ + Menaquinone 8  (cytosol)

Subsystem: Cofactor and Prosthetic Group Biosynthesis